One subsystem of Generated by homology with MetaCyc database (JunGeng/Microbiota-D3), a genome-scale metabolic model of Roseburia hominis: 4 reactions and 6 genes.

1. mutarotase;galactose-1-epimerase;Aldose 1-epimerase;aldose-1-epimerase, EC 5.1.3.3
   beta-D-galactopyranose <=> alpha-D-galactopyranose  (system)
   Genes: WP_014079375.1 or WP_014081245.1

2. galactokinase, EC 2.7.1.6
   alpha-D-galactopyranose + ATP <=> ADP + alpha-D-galactose 1-phosphate + H+  (system)
   Genes: WP_014080315.1

3. UDP-glucose 4-epimerase;UDP-galactose 4-epimerase;UDP-D-glucose/UDP-D-galactose 4-epimerase;UDP-glucose-4-epimerase, EC 5.1.3.2
   UDP-alpha-D-glucose <=> UDP-alpha-D-galactose  (system)
   Genes: WP_014079857.1

4. phosphoglucomutase;alpha-phosphoglucomutase, EC 5.4.2.2
   alpha-D-glucopyranose 1-phosphate <=> D-glucose-6-phosphate  (system)
   Genes: WP_014078632.1 or WP_014080416.1

Subsystem: D-galactose degradation I (Leloir pathway)